Cardiolipin Biosynthesis CL(i-12:0/17:0/i-18:0/i-22:0) (SMP0224787)

Organism: Homo sapiens
Category: Metabolite Pathway / Metabolic

Description
Cardiolipin (CL) is an important component of the inner mitochondrial membrane where it constitutes about 20% of the total lipid composition. It is essential for the optimal function of numerous enzymes that are involved in mitochondrial energy metabolism (Wikipedia). Cardiolipin biosynthesis occurs mainly in the mitochondria, but there also exists an alternative synthesis route for CDP-diacylglycerol that takes place in the endoplasmic reticulum. This second route may supplement this pathway. All membrane-localized enzymes are coloured dark green in the image. First, dihydroxyacetone phosphate (or glycerone phosphate) from glycolysis is used by the cytosolic enzyme glycerol-3-phosphate dehydrogenase [NAD(+)] to synthesize sn-glycerol 3-phosphate. Second, the mitochondrial outer membrane enzyme glycerol-3-phosphate acyltransferase esterifies an acyl-group to the sn-1 position of sn-glycerol 3-phosphate to form 1-acyl-sn-glycerol 3-phosphate (lysophosphatidic acid or LPA). Third, the enzyme 1-acyl-sn-glycerol-3-phosphate acyltransferase converts LPA into phosphatidic acid (PA or 1,2-diacyl-sn-glycerol 3-phosphate) by esterifying an acyl-group to the sn-2 position of the glycerol backbone. PA is then transferred to the inner mitochondrial membrane to continue cardiolipin synthesis. Fourth, magnesium-dependent phosphatidate cytidylyltransferase catalyzes the conversion of PA into CDP-diacylglycerol. Fifth, CDP-diacylglycerol--glycerol-3-phosphate 3-phosphatidyltransferase synthesizes phosphatidylglycerophosphate (PGP). Sixth, phosphatidylglycerophosphatase and protein-tyrosine phosphatase dephosphorylates PGP to form phosphatidylglycerol (PG). Last, cardiolipin synthase catalyzes the synthesis of cardiolipin by transferring a phosphatidyl group from a second CDP-diacylglycerol to PG. It requires a divalent metal cation cofactor.

Reactions among these elements
1. Dihydroxyacetone phosphate + NADH => Glycerol 3-phosphate + NAD; enzyme: Glycerol-3-phosphate dehydrogenase [NAD(+)], cytoplasmic (GPD1)
2. Isododecanoyl-CoA + Glycerol 3-phosphate => Coenzyme A + LysoPA(i-12:0/0:0); enzyme: Glycerol-3-phosphate acyltransferase (GPAM)

Proteins
Glycerol-3-phosphate dehydrogenase [NAD(+)], cytoplasmic (GPD1, P21695); 1-Acyl-sn-glycerol-3-phosphate acyltransferase epsilon (AGPAT5, Q9NUQ2); Phosphatidate cytidylyltransferase 2 (CDS2, O95674); CDP-diacylglycerol--glycerol-3-phosphate 3-phosphatidyltransferase, mitochondrial (PGS1, Q32NB8); Phosphatidylglycerophosphatase and protein-tyrosine phosphatase 1 (PTPMT1, Q8WUK0); Cardiolipin synthase (CRLS1, Q9UJA2); Glycerol-3-phosphate acyltransferase

Genes in the diagram
GPAM

Metabolites
CDP-DG(i-18:0/i-22:0); Coenzyme A; Cytidine monophosphate; Cytidine triphosphate; Dihydroxyacetone phosphate; Glycerol 3-phosphate; Heptadecanoyl-CoA; Hydrogen Ion; Isododecanoyl-CoA; LysoPA(i-12:0/0:0); NAD; NADH; PG(16:0/16:0); Phosphate; Pyrophosphate; Water

References
PMID 16678169, PMID 21173190, PMID 22409430, PMID 18238778, PMID 24549054, PMID 7772607, PMID 14702039, PMID 17974005